1496.3137.PATRIC.KEGGprot.bhi (csbl/cdifficile_diet_interactions): Citrate cycle (TCA cycle)
Organism: an organism or community that the file does not name
5 reactions and 6 genes.
The model file names no subsystems; reactions are grouped by the subsystem or pathway that their identifiers have in BiGG, VMH, KEGG or MetaCyc, so a group may be only a fragment of its pathway.
Identifiers like cdf:CD630_10040 are KEGG genes, often of other species, which seem to stand in for this genome's matching genes.

reaction | equation | compartment | EC | gene rule | PMID
rxn33856_c: Fumarate Hydratase | L-Malate ⇌ H2O + Fumarate | cytosol | 4.2.1.2 | cdf:CD630_10040 or cdf:CD630_10030 | -
rxn30643_c: Complex_II | Succinate + Q ⇌ QH2 + Fumarate | cytosol | 1.3.5.1 | gfe:Gferi_05280 or crs:FQB35_04300 | -
rxn33231_c: Aconitate Hydratase | Citrate ⇌ H2O + cis-Aconitate | cytosol | 4.2.1.3, 4.2.1.4 | cdf:CD630_08330 | -
rxn34304_c: Aconitate Hydratase, Cytoplasmic, Putative / Citrate Hydro-Lyase/Aconitase, Putative | cis-Aconitate + H2O ⇌ Isocitrate | cytosol | 4.2.1.3 | cdf:CD630_08330 | -
rxn28116_c: Pyruvic Carboxylase | ATP + Pyruvate + H2CO3 → ADP + Phosphate + Oxaloacetate + H+ | cytosol | 6.4.1.1 | cdf:CD630_00210 | -

Genes: cdf:CD630_10040, cdf:CD630_10030, gfe:Gferi_05280, crs:FQB35_04300, cdf:CD630_08330, cdf:CD630_00210